Organism: Saccharomyces cerevisiae
Category: Metabolite Pathway / Metabolic

## Description
The biosynthesis of cardiolipin (CL) begins in the endoplasmic reticulum. Glycerone phosphate interacts with an NADPH resulting in the release of NADP and glycerol 3-phosphate. Glycerol 3-phosphate reacts with glycerol-3-phosphate O-acyltransferase resulting in the release of 1-acyl-sn-glycerol 3-phosphate (lysophosphatidic acid or LysoPA). The resulting compound reacts with an acyl-CoA via lysophosphatidate acyltransferase, resulting in the release of a phosphatidic acid (PA or 1,2-diacyl-sn-glycerol 3-phosphate). Phosphatidic acid is transported to the mitochondrial outer membrane. Once in, it gets transported into the mitochondrial inner membrane. The phosphatidic acid reacts with cytidine triphosphate through a phosphatidate cytidyltransferase resulting in the release of a CDP-diacylglycerol (CDP-DG). The resulting compound reacts with a glycerol 3-phosphate through a CDP-diacylglycerol-glycerol-3-phosphate 3-phosphatidyltransferase resulting in the release of cytidine monophosphate and phosphatidylglycerophosphate (PGP). PGP reacts with phosphatidylglycerophosphatase GEP4 resulting in the release of phosphatidylglycerol (PG). PG reacts with a CDP-DG through a cardiolipin synthase resulting in the release of CL and cytidine monophosphate. Cardiolipin remodelling begins with the removal of an acyl chain to form 1-monolysocardiolipin (1-MLCL) via the lipase Cld1p. This is followed by the enzyme Taz1p transferring an acyl chain from a phospholipid (e.g. phosphatidylcholine) to reform cardiolipin.

## Steps
1. Hydrogen Ion + Glycerone phosphate + NADPH => NADP + Glycerol 3-phosphate
2. (2E)-Hexadecenoyl-CoA + Glycerol 3-phosphate => Coenzyme A + 1-palmitoylglycerol 3-phosphate; enzyme: Glycerol-3-phosphate O-acyltransferase (GPT2, SCT1)
3. Palmityl-CoA + 1-palmitoylglycerol 3-phosphate => Coenzyme A + PA(10:0/16:1(11Z)); enzyme: oleoyl-CoA: lysophosphatidate acyltransferase (LOA1, ALE1, TGL4, SLC1, TGL5)
4. Transport: PA(10:0/16:1(11Z)) [Endoplasmic Reticulum] => PA(10:0/16:1(11Z)) [Mitochondrial Outer Membrane]; transporter: ERMES COMPLEX (MMM1, MDM12, MDM10, MDM34)
5. Transport: PA(10:0/16:1(11Z)) [Mitochondrial Outer Membrane] => PA(10:0/16:1(11Z)) [Inner Membrane]; transporter: Ups1/Mdm35p heterodimer (UPS1, MDM35)
6. PA(10:0/16:1(11Z)) + Cytidine triphosphate + Hydrogen Ion => Pyrophosphate + CDP-DG(10:0/16:1(11Z)); enzyme: Phosphatidate cytidylyltransferase (CDS1, TAM41); EC 2.7.7.41
7. CDP-DG(10:0/16:1(11Z)) + Glycerol 3-phosphate => Cytidine monophosphate + PGP(16:0/16:0) + Hydrogen Ion; enzyme: CDP-diacylglycerol--glycerol-3-phosphate 3-phosphatidyltransferase (PGS1); EC 2.7.8.5
8. Water + PGP(16:0/16:0) => PG(16:0/16:0) + Phosphate; enzyme: Phosphatidylglycerophosphatase GEP4, mitochondrial (GEP4); EC 3.1.3.27
9. PG(16:0/16:0) + CDP-DG(16:1(9Z)/28:0) => Cytidine monophosphate + Hydrogen Ion + CL(10:0/16:1(11Z)/16:1(9Z)/28:0); enzyme: Cardiolipin synthase (CMP-forming) (CRD1); EC 2.7.8.41
10. CL(10:0/16:1(11Z)/16:1(9Z)/28:0) => CL(10:0/16:1(11Z)/16:1(9Z)/28:0) (the change is not specified)
11. CL(10:0/16:1(11Z)/16:1(9Z)/28:0) => 1-MLCL(0:0/16:0/16:0/16:0); enzyme: lipase Cldp1 (CENPK1137D_3078)
12. 1-MLCL(0:0/16:0/16:0/16:0) => 2-MLCL(16:0/16:0/16:0/0:0)
13. 2-MLCL(16:0/16:0/16:0/0:0) => 2-MLCL(16:0/16:0/16:0/0:0) (the change is not specified)
14. 2-MLCL(16:0/16:0/16:0/0:0) => CL(10:0/16:1(11Z)/16:1(9Z)/28:0); enzyme: transacylase Taz1p (CENPK1137D_1833)

## Proteins
Glycerol-3-phosphate O-acyltransferase 2 (GPT2, P36148); Glycerol-3-phosphate O-acyltransferase 1 (SCT1, P32784); acyl-CoA:lyso-phospholipid acyltransferase (ALE1, Q08548); Probable 1-acyl-sn-glycerol-3-phosphate acyltransferase (SLC1, P33333); Lipase 4 (TGL4, P36165); Lysophosphatidic acid:oleoyl-CoA acyltransferase 1 (LOA1, Q06508); Lipase 5 (TGL5, Q12043); CDP-diacylglycerol--glycerol-3-phosphate 3-phosphatidyltransferase (PGS1, P25578); Phosphatidate cytidylyltransferase, mitochondrial (TAM41, P53230); Phosphatidylglycerophosphatase GEP4, mitochondrial (GEP4, P38812); Protein UPS1, mitochondrial (UPS1, Q05776); Mitochondrial distribution and morphology protein 34 (MDM34, P53083); Phosphatidate cytidylyltransferase (CDS1, P38221); Mitochondrial distribution and morphology protein 35 (MDM35, O60200); Maintenance of mitochondrial morphology protein 1 (MMM1, P41800); Mitochondrial distribution and morphology protein 10 (MDM10, P18409); Mitochondrial distribution and morphology protein 12 (MDM12, Q92328); Cardiolipin synthase (CMP-forming) (CRD1, Q07560); lipase Cldp1 (CENPK1137D_3078, N1P9W4); transacylase Taz1p (CENPK1137D_1833, N1NWI7)

## Metabolites
(2E)-Hexadecenoyl-CoA; 1-MLCL(0:0/16:0/16:0/16:0); 1-palmitoylglycerol 3-phosphate; 2-MLCL(16:0/16:0/16:0/0:0); CDP-DG(10:0/16:1(11Z)); CDP-DG(16:1(9Z)/28:0); CL(10:0/16:1(11Z)/16:1(9Z)/28:0); Coenzyme A; Cytidine monophosphate; Cytidine triphosphate; Glycerol 3-phosphate; Glycerone phosphate; Hydrogen Ion; NADP; NADPH; PA(10:0/16:1(11Z)); PG(16:0/16:0); PGP(16:0/16:0); Palmityl-CoA; Phosphate; Pyrophosphate; Water

## References
PMID 8196651, PMID 7961476, PMID 15210723, PMID 7476212, PMID 8789261, PMID 9169874, PMID 11544256, PMID 8196765, PMID 24374639, PMID 7608137, PMID 1332308, PMID 8972579, PMID 8203164

Pathway: Cardiolipin Biosynthesis CL(10:0/16:1(11Z)/16:1(9Z)/28:0) (SMP0004563, PW005361)